Path2Models BMID000000140425: Xylene degradation
Organism: Gramella forsetii (strain KT0803)
3 reactions.
The model assigns no subsystems; reactions are grouped by the KEGG pathway of their KEGG reaction, so a group may be only a fragment of its pathway. Arrows are two-way because the pipeline did not curate directions.

reaction | equation | compartment | EC | gene rule | PMID
MNXR353_i: acetaldehyde:NAD+ oxidoreductase (CoA-acetylating) | H(+) + NADH(2-) + acetyl-CoA(4-) ⇌ CoA + acetaldehyde + NAD(+) | intracellular | 1.2.1.10 | - | -
MNXR55808_i: R05297 | 2-Hydroxy-cis-hex-2,4-dienoate + H2O ⇌ 4-hydroxy-2-oxohexanoate | intracellular | 4.2.1.132, 4.2.1.80 | - | -
MNXR2998_i: R05298 | pyruvate + propanal ⇌ 4-hydroxy-2-oxohexanoate | intracellular | 4.1.3.-, 4.1.3.39 | - | -